DNA replication - Alteromonas sp. OM2203
KEGG pathway altz03030
Organism: Alteromonas sp. OM2203 (Prokaryotes > Bacteria > other Gammaproteobacteria > Alteromonas)
The steps and any description are KEGG's general ones. This genome's genes are matched to them by orthology.
Only part of this genome's gene assignments is listed here.
Class: Genetic Information Processing > Replication and repair

## Genes
  dnaB (ACM0P2_18395): replicative DNA helicase [K02314; EC 5.6.2.3]
  dnaG (ACM0P2_03115): DNA primase [K02316; EC 2.7.7.101]
  polA (ACM0P2_00080): DNA polymerase I [K02335; EC 2.7.7.7]
  dnaE (ACM0P2_04870): DNA polymerase III subunit alpha [K02337; EC 2.7.7.7]
  dnaN (ACM0P2_00010): DNA polymerase III subunit beta [K02338; EC 2.7.7.7]
  holB (ACM0P2_08690): DNA polymerase III subunit delta' [K02341; EC 2.7.7.7]
  dnaQ (ACM0P2_08475): DNA polymerase III subunit epsilon [K02342; EC 2.7.7.7]
  dnaX (ACM0P2_12985): DNA polymerase III subunit gamma/tau [K02343; EC 2.7.7.7]
  rnhB (ACM0P2_04865): ribonuclease HII [K03470; EC 3.1.26.4]
